Cardiolipin Biosynthesis CL(11:0/11:0/23:0/25:0) (PW184376)

Organism: Homo sapiens
Category: Metabolic

Description
Cardiolipin (CL) is an important component of the inner mitochondrial membrane where it constitutes about 20% of the total lipid composition. It is essential for the optimal function of numerous enzymes that are involved in mitochondrial energy metabolism (Wikipedia). Cardiolipin biosynthesis occurs mainly in the mitochondria, but there also exists an alternative synthesis route for CDP-diacylglycerol that takes place in the endoplasmic reticulum. This second route may supplement this pathway. All membrane-localized enzymes are coloured dark green in the image. First, dihydroxyacetone phosphate (or glycerone phosphate) from glycolysis is used by the cytosolic enzyme glycerol-3-phosphate dehydrogenase [NAD(+)] to synthesize sn-glycerol 3-phosphate. Second, the mitochondrial outer membrane enzyme glycerol-3-phosphate acyltransferase esterifies an acyl-group to the sn-1 position of sn-glycerol 3-phosphate to form 1-acyl-sn-glycerol 3-phosphate (lysophosphatidic acid or LPA). Third, the enzyme 1-acyl-sn-glycerol-3-phosphate acyltransferase converts LPA into phosphatidic acid (PA or 1,2-diacyl-sn-glycerol 3-phosphate) by esterifying an acyl-group to the sn-2 position of the glycerol backbone. PA is then transferred to the inner mitochondrial membrane to continue cardiolipin synthesis. Fourth, magnesium-dependent phosphatidate cytidylyltransferase catalyzes the conversion of PA into CDP-diacylglycerol. Fifth, CDP-diacylglycerol--glycerol-3-phosphate 3-phosphatidyltransferase synthesizes phosphatidylglycerophosphate (PGP). Sixth, phosphatidylglycerophosphatase and protein-tyrosine phosphatase dephosphorylates PGP to form phosphatidylglycerol (PG). Last, cardiolipin synthase catalyzes the synthesis of cardiolipin by transferring a phosphatidyl group from a second CDP-diacylglycerol to PG. It requires a divalent metal cation cofactor.

References
PMID 16678169, PMID 21173190, PMID 22409430, PMID 16460752